One subsystem of 68892.124 (emmamglass/ProbioticsAndWomensHealth), a genome-scale metabolic model of Streptococcus infantis: 9 reactions and 11 genes.
The model file names no subsystems; reactions are grouped by the subsystem or pathway that their identifiers have in BiGG, VMH, KEGG or MetaCyc, so a group may be only a fragment of its pathway.
Identifiers like sor:SOR_1405 are KEGG genes, often of other species, which seem to stand in for this genome's matching genes.

1. Thiamin Hydrolase, EC 3.5.99.2
   Toxopyrimidine + 4-Methyl-5--2-hydroxyethyl-thiazole -> Thiamin + H2O  (cytosol)
   Genes: sor:SOR_1405 or sor:SOR_1409

2. Thiamine Pyrophosphokinase, EC 2.7.6.2
   ATP + Thiamin <-> AMP + TPP + H+  (cytosol)
   Genes: stv:V470_01150

3. Thiamin Diphosphate Phosphohydrolase, EC 3.6.1.15
   H2O + TPP <-> Phosphate + H+ + Thiamine phosphate  (cytosol)
   Genes: snb:SP670_2061 or ert:EUR_27860 or psuu:Psuf_007680 or rhy:RD110_10220

4. Rxnqt-4191.D, EC 3.1.3.-, 3.1.3.100, 3.1.3.2
   Thiamine phosphate + H2O -> Phosphate + H+ + Thiamin  (cytosol)
   Genes: snb:SP670_2061 or ert:EUR_27860 or psuu:Psuf_007680 or rhy:RD110_10220

5. ATP:thiamine phosphotransferase, EC 2.7.1.89
   ADP + Thiamine phosphate -> ATP + Thiamin  (cytosol)
   Genes: mhyd:GTQ55_13420

6. Tmp-Ppase, EC 2.5.1.3
   H+ + 4-Methyl-5--2-phosphoethyl-thiazole + 4-Amino-2-methyl-5-diphosphomethylpyrimidine <-> PPi + Thiamine phosphate  (cytosol)
   Genes: strn:SNAG_1370

7. Hydroxymethylpyrimidine Kinase (Phosphorylating), EC 2.7.1.49
   ATP + Toxopyrimidine <-> ADP + H+ + 4-Amino-5-phosphomethyl-2-methylpyrimidine  (cytosol)
   Genes: stv:V470_06790

8. Hydroxymethylpyrimidine Phosphokinase, EC 2.7.4.7
   4-Amino-5-phosphomethyl-2-methylpyrimidine + ATP <-> 4-Amino-2-methyl-5-diphosphomethylpyrimidine + ADP  (cytosol)
   Genes: stv:V470_06790

9. Hydroxyethylthiazole Kinase, EC 2.7.1.50
   ATP + 4-Methyl-5--2-hydroxyethyl-thiazole <-> 4-Methyl-5--2-phosphoethyl-thiazole + ADP + H+  (cytosol)
   Genes: strn:SNAG_1371

Subsystem: Thiamine metabolism